One subsystem of Lactobacillus plantarum strain Lp998 (Tjmoutinho/Lactobacillus), a genome-scale metabolic model of Lactiplantibacillus plantarum: 4 reactions and 4 genes.
The model file names no subsystems; reactions are grouped by the subsystem or pathway that their identifiers have in BiGG, VMH, KEGG or MetaCyc, so a group may be only a fragment of its pathway.

- H2O + LacCer ⇌ Galactose + Glucocerebroside in the cytosol. beta-D-Galactosyl-1,4-beta-D-glucosylceramide galactohydrolase (EC 3.2.1.23), encoded by 1590_._484_._peg_._1504 or 1590_._484_._peg_._1505.
- H2O + LacCer ⇌ beta D-Galactose + Glucocerebroside in the cytosol. beta-D-Galactosyl-1,4-beta-D-glucosylceramide galactohydrolase (EC 3.2.1.23), encoded by 1590_._484_._peg_._1504 or 1590_._484_._peg_._1505.
- H2O + Sphingomyelin ⇌ H+ + Ceramide + Phosphocholine in the cytosol. Sphingomyelin cholinephosphohydrolase (EC 3.1.4.12), encoded by 1590_._484_._peg_._655.
- CDPcholine + Sphingoid ⇌ CMP + H+ + Sphingosyl-phosphocholine in the cytosol. CDPcholine:sphingosine cholinephosphotransferase (EC 2.7.8.10), encoded by 1590_._484_._peg_._1680.

Genes: 1590_._484_._peg_._1504, 1590_._484_._peg_._1505, 1590_._484_._peg_._655, 1590_._484_._peg_._1680

Subsystem: Sphingolipid metabolism